Drug metabolism in Helicobacter pylori Hp M5
Subsystem of AGORA2 Helicobacter pylori Hp M5, a genome-scale metabolic model of Helicobacter pylori Hp M5, version 2.01. It holds 4 reactions and 2 genes.
Reactions are grouped by the subsystem they have in other AGORA2 strains.

1. Chloramphenicol Microbiota nitroreduction
   Chloramphenicol + H+ + NADPH ⇌ H2O + NADP+ + Nitrosochloramphenicol  (cytoplasm)
   Genes: 992121.3.951.peg or 992121.3.952.peg

2. Cytochrome Cbb3 oxidase (Ubiquinol), periplasmatic
   4 H+ [cytoplasm] + 0.5 O2 [cytoplasm] + Ubiquinol-8 [cytoplasm] → H2O [cytoplasm] + 4 H+ [periplasm] + Ubiquinone-8 [cytoplasm]

3. Clonazepam Microbiota nitroreduction
   Clonazepam + 3 H+ + 3 NADPH ⇌ 7-Aminoclonazepam + 2 H2O + 3 NADP+  (cytoplasm)
   Genes: 992121.3.951.peg or 992121.3.952.peg

4. Nitrazepam Microbiota nitroreduction
   3 H+ + 3 NADPH + Nitrazepam, Benzalin, Neozepam ⇌ 7-Amino Nitrozepam + 2 H2O + 3 NADP+  (cytoplasm)
   Genes: 992121.3.951.peg or 992121.3.952.peg